Path2Models BMID000000140749: Nicotinate and nicotinamide metabolism
Organism: Lachancea thermotolerans (strain ATCC 56472 / CBS 6340 / NRRL Y-8284)
14 reactions and 12 genes.
The model assigns no subsystems; reactions are grouped by the KEGG pathway of their KEGG reaction, so a group may be only a fragment of its pathway. Arrows are two-way because the pipeline did not curate directions.

reaction | equation | compartment | EC | gene rule | PMID
Nicotinate-nucleotide:pyrophosphate phosphoribosyltransferase (carboxylating) | 2 H(+) + 5-phosphoribosyl diphosphate + quinolinate(2-) <-> diphosphate(3-) + CO(2) + nicotinate beta-D-ribonucleotide | intracellular | 2.4.2.19 | BNA6 [KLTH0G00814g] | -
ATP:beta-D-ribosylnicotinate 5-phosphotransferase | H(+) + nicotinate beta-D-ribonucleotide + ADP <-> beta-D-ribosylnicotinate + ATP | intracellular | 2.7.1.173 | NRK1 [KLTH0B05434g] | -
Nicotinate D-ribonucleoside:orthophosphate ribosyltransferase | H(+) + nicotinate + alpha-D-ribose 1-phosphate(2-) <-> beta-D-ribosylnicotinate + phosphate | intracellular | 2.4.2.1 | PNP1 [KLTH0H01540g] | -
nicotinate D-ribonucleoside ribohydrolase | H(+) + nicotinate + beta-D-ribose <-> beta-D-ribosylnicotinate + H2O | intracellular | 3.2.2.3 | URH1 [KLTH0G02860g] | -
ATP:nicotinamide-nucleotide adenylyltransferase | H(+) + nicotinate beta-D-ribonucleotide + ATP <-> diphosphate(3-) + deamido-NAD(2-) | intracellular | 2.7.7.1, 2.7.7.18 | KLTH0E08756g | -
Deamido-NAD+:L-glutamine amido-ligase (AMP-forming) | H2O + ATP + deamido-NAD(2-) + L-glutamine zwitterion <-> H(+) + diphosphate(3-) + AMP + NAD(+) + L-glutamate | intracellular | 6.3.1.5, 6.3.5.1 | QNS1 [KLTH0H15004g] | -
ATP:nicotinamide-nucleotide adenylyltransferase | H(+) + ATP + beta-nicotinamide D-ribonucleotide <-> diphosphate(3-) + NAD(+) | intracellular | 2.7.7.1, 2.7.7.18 | KLTH0E08756g | -
NAD nucleosidase, mitochondrial | H2O + NAD(+) <-> H(+) + nicotinamide + ADP-D-ribose | intracellular | 3.2.2.5, 3.2.2.6, 3.5.1.- | HST2 [KLTH0A02596g] or SIR2 [KLTH0C08690g] or HST4 [KLTH0F08514g] or HST3 [KLTH0G05720g] | -
Nicotinamide amidohydrolase | H2O + nicotinamide <-> NH4(+) + nicotinate | intracellular | 3.5.1.19 | PNC1 [KLTH0H09086g] | -
Nicotinate D-ribonucleotide:diphosphate phosphoribosyltransferase | H(+) + nicotinate + 5-phosphoribosyl diphosphate <-> diphosphate(3-) + nicotinate beta-D-ribonucleotide | intracellular | 2.4.2.11 | NPT1 [KLTH0D10032g] | -
deamido-NAD+:ammonia ligase (AMP-forming) | H(+) + diphosphate(3-) + AMP + NAD(+) <-> NH4(+) + ATP + deamido-NAD(2-) | intracellular | 6.3.1.5, 6.3.5.1 | QNS1 [KLTH0H15004g] | -
N-Ribosylnicotinamide:orthophosphate ribosyltransferase | H(+) + nicotinamide + alpha-D-ribose 1-phosphate(2-) <-> beta-nicotinamide D-riboside + phosphate | intracellular | 2.4.2.1 | PNP1 [KLTH0H01540g] | -
ATP:N-ribosylnicotinamide 5'-phosphotransferase | H(+) + beta-nicotinamide D-ribonucleotide + ADP <-> beta-nicotinamide D-riboside + ATP | intracellular | 2.7.1.22 | NRK1 [KLTH0B05434g] | -
N-ribosylnicotinamide ribohydrolase | H(+) + nicotinamide + beta-D-ribose <-> beta-nicotinamide D-riboside + H2O | intracellular | 3.2.2.1, 3.2.2.3 | URH1 [KLTH0G02860g] | -

Genes: BNA6, NRK1, PNP1, KLTH0E08756g, QNS1, NPT1, PNC1, HST2, SIR2, HST4, HST3, URH1